One subsystem of model_Formicicum_model (pg42876/Formicicum_project), a genome-scale metabolic model of an organism or community that the file does not name: 14 reactions and 12 genes.

reaction | equation | compartment | EC | gene rule | PMID
AMP + H2O => Adenosine + Orthophosphate | AMP + H2O => Adenosine + Orthophosphate | cytoplasmic | 3.1.3.5 | surE | -
Adenosine + H2O <=> Inosine + Ammonia | Adenosine + H2O <=> Inosine + Ammonia | cytoplasmic | 3.5.4.4 | A994_02075 | -
IMP + H2O <=> Inosine + Orthophosphate | IMP + H2O <=> Inosine + Orthophosphate | cytoplasmic | 3.1.3.99, 3.1.3.5 | surE | -
Adenine + 5-Phospho-alpha-D-ribose 1-diphosphate => AMP + Diphosphate | Diphosphate + AMP => Adenine + 5-Phospho-alpha-D-ribose 1-diphosphate | cytoplasmic | 2.4.2.7, 2.4.2.8 | A994_00925 | -
Hypoxanthine + 5-Phospho-alpha-D-ribose 1-diphosphate => IMP + Diphosphate | Hypoxanthine + 5-Phospho-alpha-D-ribose 1-diphosphate => Diphosphate + IMP | cytoplasmic | 2.4.2.8 | A994_00925 | -
ATP + D-Ribose 5-phosphate <=> AMP + 5-Phospho-alpha-D-ribose 1-diphosphate | D-Ribose 5-phosphate + ATP <=> AMP + 5-Phospho-alpha-D-ribose 1-diphosphate | cytoplasmic | 2.7.6.1 | A994_09648 | -
Adenine + H2O <=> Hypoxanthine + Ammonia | Adenine + H2O <=> Hypoxanthine + Ammonia | cytoplasmic | 3.5.4.2 | A994_05225 | -
ATP + H2O => ADP + Orthophosphate | ATP + H2O => ADP + Orthophosphate | cytoplasmic | 3.6.1.8, 3.6.1.5, 3.6.1.15 | A994_09923 | -
ATP + AMP <=> 2 ADP | AMP + ATP <=> 2 ADP | cytoplasmic | 2.7.4.3 | A994_05571 | -
Formate + ATP + 1-(5'-Phosphoribosyl)-5-amino-4-imidazolecarboxamide <=> ADP + Orthophosphate + 1-(5'-Phosphoribosyl)-5-formamido-4-imidazolecarboxamide | ATP + 1-(5'-Phosphoribosyl)-5-amino-4-imidazolecarboxamide + Formate <=> ADP + 1-(5'-Phosphoribosyl)-5-formamido-4-imidazolecarboxamide + Orthophosphate | cytoplasmic | 6.3.4.23 | purP | -
1-(5'-Phosphoribosyl)-5-formamido-4-imidazolecarboxamide => IMP + H2O | 1-(5'-Phosphoribosyl)-5-formamido-4-imidazolecarboxamide => IMP + H2O | cytoplasmic | 3.5.4.10 | A994_04205 | -
ATP + IDP <=> ADP + ITP | ATP + IDP <=> ITP + ADP | cytoplasmic | 2.7.4.6 | ndk | -
ITP + H2O => IDP + Orthophosphate | ITP + H2O => Orthophosphate + IDP | cytoplasmic | 3.6.1.5, 3.6.1.73 | A994_06156 | -
ITP + H2O => IMP + Diphosphate | ITP + H2O => Diphosphate + IMP | cytoplasmic | 3.6.1.8, 3.6.1.66 | A994_01550 | -

Genes: A994_02075, A994_00925, A994_05225, surE, ndk, A994_06156, A994_09923, A994_01550, A994_09648, A994_04205, A994_05571, purP

Subsystem: Purine metabolism